# Steroid degradation - Rhodococcus sp. JS3073
KEGG pathway rhjs00984
Organism: Rhodococcus sp. JS3073 (Prokaryotes > Bacteria > Actinomycetota > Rhodococcus)
Genes are placed on KEGG's reference pathway by orthology. The organism may not use every step.
Only part of this genome's gene assignments is listed here.
Class: Metabolism > Xenobiotics biodegradation and metabolism

## Reactions
- Cholesterol => Cholest-4-en-3-one. Cholesterol + Oxygen <=> Cholest-4-en-3-one + Hydrogen peroxide (R01459, EC 1.1.3.6). Catalysed by cholesterol oxidase: OYT95_17780.
- Androstenedione => Androsta-1,4-diene-3,17-dione. Androstenedione + Acceptor <=> Androsta-1,4-diene-3,17-dione + Reduced acceptor (R09884, EC 1.3.99.4). Catalysed by 3-oxosteroid 1-dehydrogenase: kstD (OYT95_14265), OYT95_26125.
- 3-[(3aS,4S,5R,7aS)-5-Hydroxy-7a-methyl-1-oxooctahydro-1H-inden-4-yl]propanoyl-CoA => (2E)-3-[(3aS,4S,5R,7aS)-5-Hydroxy-7a-methyl-1-oxooctahydro-1H-inden-4-yl]prop-2-enoyl-CoA. 3-[(3aS,4S,5R,7aS)-5-Hydroxy-7a-methyl-1-oxooctahydro-1H-inden-4-yl]propanoyl-CoA + Acceptor <=> (2E)-3-[(3aS,4S,5R,7aS)-5-Hydroxy-7a-methyl-1-oxooctahydro-1H-inden-4-yl]prop-2-enoyl-CoA + Reduced acceptor (R13476, EC 1.3.99.-). Catalysed by 5OH-HIP-CoA dehydrogenase: OYT95_13865.
- 3-[(3aS,4S,5R,7aS)-5-Hydroxy-7a-methyl-1-oxooctahydro-1H-inden-4-yl]-3-oxopropanoyl-CoA => Acetyl-CoA + (3aS,4S,5R,7aS)-5-Hydroxy-7a-methyl-1-oxooctahydro-1H-indene-4-carboxyl-CoA. 3-[(3aS,4S,5R,7aS)-5-Hydroxy-7a-methyl-1-oxooctahydro-1H-inden-4-yl]-3-oxopropanoyl-CoA + CoA <=> (3aS,4S,5R,7aS)-5-Hydroxy-7a-methyl-1-oxooctahydro-1H-indene-4-carboxyl-CoA + Acetyl-CoA (R13479, EC 2.3.1.16). Catalysed by acetyl-CoA acyltransferase: OYT95_02545, OYT95_07575, OYT95_08965, OYT95_11305, OYT95_13360, OYT95_13825, OYT95_15510, OYT95_15550, OYT95_17395, OYT95_19505, OYT95_23385, OYT95_24825, OYT95_27200, OYT95_36325, OYT95_36380, OYT95_38860.
- 9-Carboxy-6-methyl-3,7-dioxononanoyl-CoA => Acetyl-CoA + 7-Carboxy-4-methyl-5-oxoheptanoyl-CoA. 9-Carboxy-6-methyl-3,7-dioxononanoyl-CoA + CoA <=> 7-Carboxy-4-methyl-5-oxoheptanoyl-CoA + Acetyl-CoA (R13483, EC 2.3.1.16). Catalysed by acetyl-CoA acyltransferase: OYT95_02545, OYT95_07575, OYT95_08965, OYT95_11305, OYT95_13360, OYT95_13825, OYT95_15510, OYT95_15550, OYT95_17395, OYT95_19505, OYT95_23385, OYT95_24825, OYT95_27200, OYT95_36325, OYT95_36380, OYT95_38860.
- 3,24-Dioxocholest-4-en-26-oyl-CoA => Propanoyl-CoA + 3-Oxochol-4-en-24-oyl-CoA. 3,24-Dioxocholest-4-en-26-oyl-CoA + CoA <=> 3-Oxochol-4-en-24-oyl-CoA + Propanoyl-CoA (R13467, EC 2.3.1.16). Catalysed by acetyl-CoA acyltransferase: OYT95_02545, OYT95_07575, OYT95_08965, OYT95_11305, OYT95_13360, OYT95_13825, OYT95_15510, OYT95_15550, OYT95_17395, OYT95_19505, OYT95_23385, OYT95_24825, OYT95_27200, OYT95_36325, OYT95_36380, OYT95_38860.
- 3,22-Dioxochol-4-en-24-oyl-CoA => Acetyl-CoA + 3-Oxopregnene-20-carboxyl-CoA. 3,22-Dioxochol-4-en-24-oyl-CoA + CoA <=> 3-Oxopregnene-20-carboxyl-CoA + Acetyl-CoA (R13471, EC 2.3.1.16). Catalysed by acetyl-CoA acyltransferase: OYT95_02545, OYT95_07575, OYT95_08965, OYT95_11305, OYT95_13360, OYT95_13825, OYT95_15510, OYT95_15550, OYT95_17395, OYT95_19505, OYT95_23385, OYT95_24825, OYT95_27200, OYT95_36325, OYT95_36380, OYT95_38860.
